Biosynthesis of cofactors - Marinomonas primoryensis (part 2 of 2)
KEGG pathway mpri01240
Organism: Marinomonas primoryensis (Prokaryotes > Bacteria > other Gammaproteobacteria > Marinomonas)
Derived from the reference map by orthology, which does not show that the pathway is active here.

## Riboflavin biosynthesis, plants and bacteria, GTP => riboflavin/FMN/FAD (module M00125, partly present)
(1) GTP => 2,5-Diamino-6-(5-phospho-D-ribosylamino)pyrimidin-4(3H)-one. GTP + 4 H2O <=> Formate + 2,5-Diamino-6-(5-phospho-D-ribosylamino)pyrimidin-4(3H)-one + 2 Orthophosphate (R00425, EC 3.5.4.25). Catalysed by GTP cyclohydrolase II: MP3633_2167.
(2) 2,5-Diamino-6-(5-phospho-D-ribosylamino)pyrimidin-4(3H)-one => 5-Amino-6-(5'-phosphoribosylamino)uracil. 2,5-Diamino-6-(5-phospho-D-ribosylamino)pyrimidin-4(3H)-one + H2O <=> 5-Amino-6-(5'-phosphoribosylamino)uracil + Ammonia (R03459, EC 3.5.4.26). Catalysed by diaminohydroxyphosphoribosylaminopyrimidine deaminase / 5-amino-6-(5-phosphoribosylamino)uracil reductase: ribD (MP3633_3446).
(3) 5-Amino-6-(5'-phosphoribosylamino)uracil => 5-Amino-6-(5'-phospho-D-ribitylamino)uracil. 5-Amino-6-(5'-phospho-D-ribitylamino)uracil + NADP+ <=> 5-Amino-6-(5'-phosphoribosylamino)uracil + NADPH + H+ (R03458, EC 1.1.1.193). Catalysed by diaminohydroxyphosphoribosylaminopyrimidine deaminase / 5-amino-6-(5-phosphoribosylamino)uracil reductase: ribD.
(4) 5-Amino-6-(5'-phospho-D-ribitylamino)uracil => 5-Amino-6-(1-D-ribitylamino)uracil. 5-Amino-6-(5'-phospho-D-ribitylamino)uracil + H2O <=> 5-Amino-6-(1-D-ribitylamino)uracil + Orthophosphate (R07280, EC 3.1.3.104). Catalysed by FMN hydrolase / 5-amino-6-(5-phospho-D-ribitylamino)uracil phosphatase: MP3633_2950; 5-amino-6-(5-phospho-D-ribitylamino)uracil phosphatase: MP3633_2313.
(5) New starting compound: D-Ribulose 5-phosphate => L-3,4-Dihydroxybutan-2-one 4-phosphate. Reaction R07281. No gene is listed for this step.
(6) 5-Amino-6-(1-D-ribitylamino)uracil + L-3,4-Dihydroxybutan-2-one 4-phosphate => 6,7-Dimethyl-8-(D-ribityl)lumazine. 5-Amino-6-(1-D-ribitylamino)uracil + L-3,4-Dihydroxybutan-2-one 4-phosphate <=> 6,7-Dimethyl-8-(D-ribityl)lumazine + 2 H2O + Orthophosphate (R04457, EC 2.5.1.78). Catalysed by 6,7-dimethyl-8-ribityllumazine synthase: ribE (MP3633_2679).
(7) 6,7-Dimethyl-8-(D-ribityl)lumazine => Riboflavin. 2 6,7-Dimethyl-8-(D-ribityl)lumazine <=> Riboflavin + 5-Amino-6-(1-D-ribitylamino)uracil (R00066, EC 2.5.1.9). Catalysed by riboflavin synthase: MP3633_2803.
(8) Riboflavin => FMN. ATP + Riboflavin <=> ADP + FMN (R00549, EC 2.7.1.26). Catalysed by riboflavin kinase / FMN adenylyltransferase: MP3633_3584.
(9) FMN => FAD. ATP + FMN <=> Diphosphate + FAD (R00161, EC 2.7.7.2). Catalysed by riboflavin kinase / FMN adenylyltransferase: MP3633_3584.

## Pimeloyl-ACP biosynthesis, BioC-BioH pathway, malonyl-ACP => pimeloyl-ACP (module M00572, partly present)
(1) Malonyl-[acyl-carrier protein] => Malonyl-[acp] methyl ester. S-Adenosyl-L-methionine + Malonyl-[acyl-carrier protein] <=> S-Adenosyl-L-homocysteine + Malonyl-[acp] methyl ester (R09543, EC 2.1.1.197). Catalysed by malonyl-CoA O-methyltransferase: bioC (MP3633_0860).
(2) Malonyl-[acp] methyl ester => 3-Ketoglutaryl-[acp] methyl ester. Malonyl-[acp] methyl ester + Malonyl-[acyl-carrier protein] <=> 3-Ketoglutaryl-[acp] methyl ester + CO2 + Acyl-carrier protein (R10115, EC 2.3.1.179, 2.3.1.41). Catalysed by 3-oxoacyl-[acyl-carrier-protein] synthase I: fabF (MP3633_0491), fabB (MP3633_3595); 3-oxoacyl-[acyl-carrier-protein] synthase II: MP3633_0041, MP3633_0488, MP3633_1910.
(3) 3-Ketoglutaryl-[acp] methyl ester => 3-Hydroxyglutaryl-[acp] methyl ester. 3-Ketoglutaryl-[acp] methyl ester + NADPH + H+ <=> 3-Hydroxyglutaryl-[acp] methyl ester + NADP+ (R10116, EC 1.1.1.100). Catalysed by 3-oxoacyl-[acyl-carrier protein] reductase: MP3633_0489, fabG (MP3633_1908).
(4) 3-Hydroxyglutaryl-[acp] methyl ester => Enoylglutaryl-[acp] methyl ester. 3-Hydroxyglutaryl-[acp] methyl ester <=> Enoylglutaryl-[acp] methyl ester + H2O (R10117, EC 4.2.1.59). Catalysed by 3-hydroxyacyl-[acyl-carrier-protein] dehydratase: fabZ (MP3633_2761).
(5) Enoylglutaryl-[acp] methyl ester => Glutaryl-[acp] methyl ester. Reaction R10118. No gene is listed for this step.
(6) Glutaryl-[acp] methyl ester => 3-Ketopimeloyl-[acp] methyl ester. Glutaryl-[acp] methyl ester + Malonyl-[acyl-carrier protein] <=> 3-Ketopimeloyl-[acp] methyl ester + CO2 + Acyl-carrier protein (R10119, EC 2.3.1.179, 2.3.1.41). Catalysed by 3-oxoacyl-[acyl-carrier-protein] synthase I: fabF, fabB; 3-oxoacyl-[acyl-carrier-protein] synthase II: MP3633_0041, MP3633_0488, MP3633_1910.
(7) 3-Ketopimeloyl-[acp] methyl ester => 3-Hydroxypimeloyl-[acp] methyl ester. 3-Ketopimeloyl-[acp] methyl ester + NADPH + H+ <=> 3-Hydroxypimeloyl-[acp] methyl ester + NADP+ (R10120, EC 1.1.1.100). Catalysed by 3-oxoacyl-[acyl-carrier protein] reductase: MP3633_0489, fabG.
(8) 3-Hydroxypimeloyl-[acp] methyl ester => Enoylpimeloyl-[acp] methyl ester. 3-Hydroxypimeloyl-[acp] methyl ester <=> Enoylpimeloyl-[acp] methyl ester + H2O (R10121, EC 4.2.1.59). Catalysed by 3-hydroxyacyl-[acyl-carrier-protein] dehydratase: fabZ.
(9) Enoylpimeloyl-[acp] methyl ester => Pimeloyl-[acyl-carrier protein] methyl ester. Reaction R10122. No gene is listed for this step.
(10) Pimeloyl-[acyl-carrier protein] methyl ester => Pimeloyl-[acyl-carrier protein]. Pimeloyl-[acyl-carrier protein] methyl ester + H2O <=> Pimeloyl-[acyl-carrier protein] + Methanol (R09725, EC 3.1.1.85). Catalysed by pimeloyl-[acyl-carrier protein] methyl ester esterase: bioH (MP3633_0859).

## Thiamine biosynthesis, prokaryotes, AIR (+ DXP/tyrosine) => TMP/TPP (module M00127, partly present)
(1) Sulfur-carrier protein => Adenylyl-[sulfur-carrier protein]. Reaction R07459. No gene is listed for this step.
(2) Adenylyl-[sulfur-carrier protein] => Thiocarboxy-[sulfur-carrier protein]. [Enzyme]-S-sulfanylcysteine + Adenylyl-[sulfur-carrier protein] + Reduced acceptor <=> AMP + Thiocarboxy-[sulfur-carrier protein] + [Enzyme]-cysteine + Acceptor (R07461, EC 2.8.1.4). Catalysed by tRNA uracil 4-sulfurtransferase: MP3633_3296.
(3) New starting compound: L-Tyrosine => Iminoglycine. L-Tyrosine + S-Adenosyl-L-methionine + Reduced acceptor <=> Iminoglycine + 4-Cresol + 5'-Deoxyadenosine + L-Methionine + Acceptor (R10246, EC 4.1.99.19). Catalysed by 2-iminoacetate synthase: MP3633_1774.
(4) 1-Deoxy-D-xylulose 5-phosphate + Iminoglycine + Thiocarboxy-[sulfur-carrier protein] => 2-[(2R,5Z)-2-Carboxy-4-methylthiazol-5(2H)-ylidene]ethyl phosphate. 1-Deoxy-D-xylulose 5-phosphate + Iminoglycine + Thiocarboxy-[sulfur-carrier protein] <=> 2-[(2R,5Z)-2-Carboxy-4-methylthiazol-5(2H)-ylidene]ethyl phosphate + Sulfur-carrier protein + 2 H2O (R10247, EC 2.8.1.10). Catalysed by thiazole synthase: MP3633_1773.
(5) 2-[(2R,5Z)-2-Carboxy-4-methylthiazol-5(2H)-ylidene]ethyl phosphate => 2-(2-Carboxy-4-methylthiazol-5-yl)ethyl phosphate. Reaction R09977. No gene is listed for this step.
(6) New starting compound: Aminoimidazole ribotide => 4-Amino-2-methyl-5-(phosphooxymethyl)pyrimidine. Aminoimidazole ribotide + S-Adenosyl-L-methionine <=> 4-Amino-2-methyl-5-(phosphooxymethyl)pyrimidine + 5'-Deoxyadenosine + L-Methionine + Formate + CO (R03472, EC 4.1.99.17). Catalysed by phosphomethylpyrimidine synthase: MP3633_1770.
(7) 4-Amino-2-methyl-5-(phosphooxymethyl)pyrimidine => 4-Amino-5-hydroxymethyl-2-methylpyrimidine diphosphate. ATP + 4-Amino-2-methyl-5-(phosphooxymethyl)pyrimidine <=> ADP + 4-Amino-5-hydroxymethyl-2-methylpyrimidine diphosphate (R04509, EC 2.7.4.7). Catalysed by hydroxymethylpyrimidine/phosphomethylpyrimidine kinase: MP3633_2650; hydroxymethylpyrimidine kinase / phosphomethylpyrimidine kinase / thiamine-phosphate diphosphorylase: MP3633_1771.
(8) 4-Amino-5-hydroxymethyl-2-methylpyrimidine diphosphate + 2-(2-Carboxy-4-methylthiazol-5-yl)ethyl phosphate => Thiamin monophosphate. 4-Amino-5-hydroxymethyl-2-methylpyrimidine diphosphate + 2-(2-Carboxy-4-methylthiazol-5-yl)ethyl phosphate <=> Thiamin monophosphate + Diphosphate + CO2 (R10712, EC 2.5.1.3). Catalysed by thiamine-phosphate pyrophosphorylase: thiE (MP3633_2644); hydroxymethylpyrimidine kinase / phosphomethylpyrimidine kinase / thiamine-phosphate diphosphorylase: MP3633_1771.
(9) Thiamin monophosphate => Thiamin diphosphate. ATP + Thiamin monophosphate <=> ADP + Thiamin diphosphate (R00617, EC 2.7.4.16). Catalysed by thiamine-monophosphate kinase: thiL (MP3633_3441).

## Ubiquinone biosynthesis, prokaryotes, chorismate (+ polyprenyl-PP) => ubiquinol (module M00117, partly present)
(1) Chorismate <=> 4-Hydroxybenzoate. 4-Hydroxybenzoate + Pyruvate <=> Chorismate (R01302, EC 4.1.3.40). Catalysed by chorismate lyase: MP3633_3743.
(2) 4-Hydroxybenzoate + all-trans-Polyprenyl diphosphate => 4-Hydroxy-3-polyprenylbenzoate. all-trans-Polyprenyl diphosphate + 4-Hydroxybenzoate <=> 4-Hydroxy-3-polyprenylbenzoate + Diphosphate (R05000, EC 2.5.1.39). Catalysed by 4-hydroxybenzoate polyprenyltransferase: MP3633_3744.
(3) 4-Hydroxy-3-polyprenylbenzoate => 2-Polyprenylphenol. Reaction R04985. No gene is listed for this step.
(4) 2-Polyprenylphenol => 2-Polyprenyl-6-hydroxyphenol. 2-Polyprenylphenol + NADPH + H+ + Oxygen <=> 2-Polyprenyl-6-hydroxyphenol + NADP+ + H2O (R08768, EC 1.14.13.240). Catalysed by 2-polyprenylphenol 6-hydroxylase: MP3633_3022.
(5) 2-Polyprenyl-6-hydroxyphenol => 2-Polyprenyl-6-methoxyphenol. 2-Polyprenyl-6-hydroxyphenol + S-Adenosyl-L-methionine <=> 2-Polyprenyl-6-methoxyphenol + S-Adenosyl-L-homocysteine (R08769, EC 2.1.1.222). Catalysed by 2-polyprenyl-6-hydroxyphenyl methylase / 3-demethylubiquinone-9 3-methyltransferase: ubiG (MP3633_1346).
(6) 2-Polyprenyl-6-methoxyphenol => 2-Methoxy-6-all-trans-polyprenyl-1,4-benzoquinol. Reaction R12658. No gene is listed for this step.
(7) 2-Methoxy-6-all-trans-polyprenyl-1,4-benzoquinol => 5-Methoxy-2-methyl-3-(all-trans-polyprenyl)benzene-1,4-diol. S-Adenosyl-L-methionine + 2-Methoxy-6-all-trans-polyprenyl-1,4-benzoquinol <=> S-Adenosyl-L-homocysteine + 5-Methoxy-2-methyl-3-(all-trans-polyprenyl)benzene-1,4-diol (R09737, EC 2.1.1.201). Catalysed by demethylmenaquinone methyltransferase / 2-methoxy-6-polyprenyl-1,4-benzoquinol methylase: MP3633_3279.
(8) 5-Methoxy-2-methyl-3-(all-trans-polyprenyl)benzene-1,4-diol => 3-Demethylubiquinol. 5-Methoxy-2-methyl-3-(all-trans-polyprenyl)benzene-1,4-diol + Reduced acceptor + Oxygen <=> 3-Demethylubiquinol + Acceptor + H2O (R12067, EC 1.14.99.60). Catalysed by 3-demethoxyubiquinol 3-hydroxylase: MP3633_1237.
(9) 3-Demethylubiquinol => Ubiquinol. S-Adenosyl-L-methionine + 3-Demethylubiquinol <=> S-Adenosyl-L-homocysteine + Ubiquinol (R12657, EC 2.1.1.64). Catalysed by 2-polyprenyl-6-hydroxyphenyl methylase / 3-demethylubiquinone-9 3-methyltransferase: ubiG.

## De novo pyrimidine biosynthesis, glutamine (+ PRPP) => UMP (module M00051, partly present)
(1) L-Glutamine => Carbamoyl phosphate. 2 ATP + L-Glutamine + HCO3- + H2O <=> 2 ADP + Orthophosphate + L-Glutamate + Carbamoyl phosphate (R00575, EC 6.3.5.5). Catalysed by carbamoyl-phosphate synthase large subunit: carB (MP3633_0369); carbamoyl-phosphate synthase small subunit: carA (MP3633_0368).
(2) Carbamoyl phosphate => N-Carbamoyl-L-aspartate. Carbamoyl phosphate + L-Aspartate <=> Orthophosphate + N-Carbamoyl-L-aspartate (R01397, EC 2.1.3.2). Catalysed by aspartate carbamoyltransferase catalytic subunit: pyrB (MP3633_3432).
(3) N-Carbamoyl-L-aspartate => (S)-Dihydroorotate. (S)-Dihydroorotate + H2O <=> N-Carbamoyl-L-aspartate (R01993, EC 3.5.2.3). Catalysed by dihydroorotase: pyrC1 (MP3633_1785), pyrC2 (MP3633_3431).
(4) (S)-Dihydroorotate => Orotate. (S)-Dihydroorotate + Quinone <=> Orotate + Hydroquinone (R01868, EC 1.3.5.2). Catalysed by dihydroorotate dehydrogenase: MP3633_2335.
(5) Orotate + 5-Phospho-alpha-D-ribose 1-diphosphate => Orotidine 5'-phosphate. Orotidine 5'-phosphate + Diphosphate <=> Orotate + 5-Phospho-alpha-D-ribose 1-diphosphate (R01870, EC 2.4.2.10). Catalysed by orotate phosphoribosyltransferase: MP3633_3404.
(6) Orotidine 5'-phosphate => UMP. Orotidine 5'-phosphate <=> UMP + CO2 (R00965, EC 4.1.1.23). Catalysed by orotidine-5'-phosphate decarboxylase: pyrF (MP3633_1046).

## F420 biosynthesis, archaea (module M00378, partly present)
(1) 5-Amino-6-(1-D-ribitylamino)uracil => 5-Amino-5-(4-hydroxybenzyl)-6-(D-ribitylimino)-5,6-dihydrouracil. Reaction R12161. No gene is listed for this step.
(2) 5-Amino-5-(4-hydroxybenzyl)-6-(D-ribitylimino)-5,6-dihydrouracil => 7,8-Didemethyl-8-hydroxy-5-deazariboflavin. Reaction R12162. No gene is listed for this step.
(3) New starting compound: (2S)-2-Phospholactate => (2S)-Lactyl-2-diphospho-5'-guanosine. (2S)-2-Phospholactate + GTP <=> (2S)-Lactyl-2-diphospho-5'-guanosine + Diphosphate (R09397, EC 2.7.7.68). Catalysed by 2-phospho-L-lactate/phosphoenolpyruvate guanylyltransferase: cofC (MP3633_0355).
(4) (2S)-Lactyl-2-diphospho-5'-guanosine + 7,8-Didemethyl-8-hydroxy-5-deazariboflavin => Coenzyme F420-0. 7,8-Didemethyl-8-hydroxy-5-deazariboflavin + (2S)-Lactyl-2-diphospho-5'-guanosine <=> Coenzyme F420-0 + GMP (R09398, EC 2.7.8.28). Catalysed by LPPG:FO 2-phospho-L-lactate transferase: cofD (MP3633_0354).
(5) Coenzyme F420-0 => Coenzyme F420-1. Coenzyme F420-0 + GTP + L-Glutamate <=> Coenzyme F420-1 + GDP + Orthophosphate (R09399, EC 6.3.2.31). Catalysed by coenzyme F420-0:L-glutamate ligase / coenzyme F420-1:gamma-L-glutamate ligase: MP3633_0356.
(6) Coenzyme F420-1 => Coenzyme F420. Coenzyme F420-1 + GTP + L-Glutamate <=> Coenzyme F420 + GDP + Orthophosphate (R09400, EC 6.3.2.34). Catalysed by coenzyme F420-0:L-glutamate ligase / coenzyme F420-1:gamma-L-glutamate ligase: MP3633_0356.

## C1-unit interconversion, prokaryotes (module M00140, partly present)
(1) Tetrahydrofolate => 5,10-Methylenetetrahydrofolate. 5,10-Methylenetetrahydrofolate + Glycine + H2O <=> Tetrahydrofolate + L-Serine (R00945, EC 2.1.2.1). Catalysed by glycine hydroxymethyltransferase: glyA (MP3633_2052).
(2) 5,10-Methylenetetrahydrofolate <=> 5,10-Methenyltetrahydrofolate. 5,10-Methylenetetrahydrofolate + NADP+ <=> 5,10-Methenyltetrahydrofolate + NADPH (R01220, EC 1.5.1.5). Catalysed by methylenetetrahydrofolate dehydrogenase (NADP+) / methenyltetrahydrofolate cyclohydrolase: MP3633_3025.
(3) 5,10-Methenyltetrahydrofolate <=> 10-Formyltetrahydrofolate. 5,10-Methenyltetrahydrofolate + H2O <=> 10-Formyltetrahydrofolate + H+ (R01655, EC 3.5.4.9). Catalysed by methylenetetrahydrofolate dehydrogenase (NADP+) / methenyltetrahydrofolate cyclohydrolase: MP3633_3025.
(4) 10-Formyltetrahydrofolate => Tetrahydrofolate. Reaction R00943. No gene is listed for this step.

## Further reactions
* Demethylmenaquinol => Menaquinol. Demethylmenaquinol + S-Adenosyl-L-methionine <=> Menaquinol + S-Adenosyl-L-homocysteine (R09736, EC 2.1.1.163). Catalysed by demethylmenaquinone methyltransferase / 2-methoxy-6-polyprenyl-1,4-benzoquinol methylase: MP3633_3279.
* Coproporphyrin III => Fe-coproporphyrin III. Fe-coproporphyrin III + 2 H+ <=> Coproporphyrin III + Fe2+ (R11329, EC 4.99.1.9). Catalysed by protoporphyrin/coproporphyrin ferrochelatase: MP3633_1994.
* 7,8-Dihydroneopterin => 6-(Hydroxymethyl)-7,8-dihydropterin. 7,8-Dihydroneopterin <=> Glycolaldehyde + 6-(Hydroxymethyl)-7,8-dihydropterin (R03504, EC 4.1.2.25). Catalysed by 7,8-dihydroneopterin aldolase/epimerase/oxygenase: folB (MP3633_0727).
* 6-(Hydroxymethyl)-7,8-dihydropterin => Dihydropteroate. 6-(Hydroxymethyl)-7,8-dihydropterin + 4-Aminobenzoate <=> Dihydropteroate + H2O (R03066, EC 2.5.1.15). Catalysed by dihydropteroate synthase: MP3633_0702.
* 6-Hydroxymethyl-7,8-dihydropterin diphosphate => Dihydropteroate. 6-Hydroxymethyl-7,8-dihydropterin diphosphate + 4-Aminobenzoate <=> Diphosphate + Dihydropteroate (R03067, EC 2.5.1.15). Catalysed by dihydropteroate synthase: MP3633_0702.
* Dihydropteroate => Dihydrofolate. ATP + Dihydropteroate + L-Glutamate <=> ADP + Orthophosphate + Dihydrofolate (R02237, EC 6.3.2.12, 6.3.2.17). Catalysed by dihydrofolate synthase / folylpolyglutamate synthase: MP3633_1832.
* Dihydrofolate <=> Tetrahydrofolate. Tetrahydrofolate + NAD+ <=> Dihydrofolate + NADH + H+ (R00936, EC 1.5.1.3). Catalysed by dihydrofolate reductase: MP3633_3011.
* Dihydrofolate <=> Tetrahydrofolate. Tetrahydrofolate + NADP+ <=> Dihydrofolate + NADPH + H+ (R00939, EC 1.5.1.3). Catalysed by dihydrofolate reductase: MP3633_3011.
* D-Glucose 1-phosphate => UDP-glucose. UTP + D-Glucose 1-phosphate <=> Diphosphate + UDP-glucose (R00289, EC 2.7.7.9). Catalysed by UTP--glucose-1-phosphate uridylyltransferase: MP3633_0792.
* UDP-glucose => UDP-glucuronate. UDP-glucose + H2O + 2 NAD+ <=> UDP-glucuronate + 2 NADH + 2 H+ (R00286, EC 1.1.1.22). Catalysed by UDPglucose 6-dehydrogenase: ugd (MP3633_0829).
* 8-Amino-7-(carboxyamino)nonanoate => Dethiobiotin. 8-Amino-7-(carboxyamino)nonanoate + ATP <=> Dethiobiotin + ADP + Orthophosphate (R12934, EC 6.3.3.3). Catalysed by dethiobiotin synthetase: bioD.
* Chorismate => 4-Amino-4-deoxychorismate. Chorismate + L-Glutamine <=> 4-Amino-4-deoxychorismate + L-Glutamate (R01716, EC 2.6.1.85). Catalysed by para-aminobenzoate synthetase component I: MP3633_1263.
* 4-Amino-4-deoxychorismate => 4-Aminobenzoate. 4-Amino-4-deoxychorismate <=> 4-Aminobenzoate + Pyruvate (R05553, EC 4.1.3.38). Catalysed by 4-amino-4-deoxychorismate lyase: MP3633_2044.
* Phylloquinone => Phylloquinol. Phylloquinone + NADH + H+ <=> Phylloquinol + NAD+ (R03816, EC 1.6.5.2). Catalysed by NAD(P)H dehydrogenase (quinone): MP3633_3057; NAD(P)H dehydrogenase (quinone): MP3633_2097; NAD(P)H dehydrogenase (quinone): MP3633_0020.
* Heme => Heme O. Heme + H2O + trans,trans-Farnesyl diphosphate <=> Heme O + Diphosphate (R07411, EC 2.5.1.141). Catalysed by heme o synthase: MP3633_0087.
* GTP => 7,8-Dihydroneopterin 3'-triphosphate. GTP + H2O <=> 7,8-Dihydroneopterin 3'-triphosphate + Formate (R00424, EC 3.5.4.16). Catalysed by GTP cyclohydrolase IA: MP3633_0975.
* 4-Methyl-5-(2-phosphooxyethyl)thiazole + 4-Amino-5-hydroxymethyl-2-methylpyrimidine diphosphate => Thiamin monophosphate. 4-Amino-5-hydroxymethyl-2-methylpyrimidine diphosphate + 4-Methyl-5-(2-phosphooxyethyl)thiazole <=> Diphosphate + Thiamin monophosphate (R03223, EC 2.5.1.3). Catalysed by thiamine-phosphate pyrophosphorylase: thiE; hydroxymethylpyrimidine kinase / phosphomethylpyrimidine kinase / thiamine-phosphate diphosphorylase: MP3633_1771.
* Menaquinone => Menaquinol. Menaquinone + H+ + NADH <=> Menaquinol + NAD+ (R02964, EC 1.6.5.2). Catalysed by NAD(P)H dehydrogenase (quinone): MP3633_3057; NAD(P)H dehydrogenase (quinone): MP3633_2097; NAD(P)H dehydrogenase (quinone): MP3633_0020.
* NAD+ => NADP+. ATP + NAD+ <=> ADP + NADP+ (R00104, EC 2.7.1.23). Catalysed by NAD+ kinase: ppnK (MP3633_1943).
* Dihydrofolate <=> Folate. Dihydrofolate + NAD+ <=> Folate + NADH + H+ (R02235, EC 1.5.1.3). Catalysed by dihydrofolate reductase: MP3633_3011.
* Folate => Tetrahydrofolate. Tetrahydrofolate + 2 NAD+ <=> Folate + 2 NADH + 2 H+ (R00937, EC 1.5.1.3). Catalysed by dihydrofolate reductase: MP3633_3011.
* Tetrahydrofolate <=> THF-L-glutamate. ATP + Tetrahydrofolate + L-Glutamate <=> ADP + Orthophosphate + THF-L-glutamate (R00942, EC 6.3.2.17). Catalysed by dihydrofolate synthase / folylpolyglutamate synthase: MP3633_1832.
* Folate => Tetrahydrofolate. Tetrahydrofolate + 2 NADP+ <=> Folate + 2 NADPH + 2 H+ (R00940, EC 1.5.1.3). Catalysed by dihydrofolate reductase: MP3633_3011.
* Dihydrofolate <=> Folate. Dihydrofolate + NADP+ <=> Folate + NADPH + H+ (R02236, EC 1.5.1.3). Catalysed by dihydrofolate reductase: MP3633_3011.
* 4-Amino-5-hydroxymethyl-2-methylpyrimidine => 4-Amino-2-methyl-5-(phosphooxymethyl)pyrimidine. ATP + 4-Amino-5-hydroxymethyl-2-methylpyrimidine <=> ADP + 4-Amino-2-methyl-5-(phosphooxymethyl)pyrimidine (R03471, EC 2.7.1.49). Catalysed by hydroxymethylpyrimidine/phosphomethylpyrimidine kinase: MP3633_2650; hydroxymethylpyrimidine kinase / phosphomethylpyrimidine kinase / thiamine-phosphate diphosphorylase: MP3633_1771.
* 5-(2-Hydroxyethyl)-4-methylthiazole => 4-Methyl-5-(2-phosphooxyethyl)thiazole. ATP + 5-(2-Hydroxyethyl)-4-methylthiazole <=> ADP + 4-Methyl-5-(2-phosphooxyethyl)thiazole (R04448, EC 2.7.1.50). Catalysed by hydroxyethylthiazole kinase: MP3633_2646.
* Enzyme N6-(dihydrolipoyl)lysine <=> Enzyme N6-(lipoyl)lysine. Enzyme N6-(dihydrolipoyl)lysine + NAD+ <=> Enzyme N6-(lipoyl)lysine + NADH + H+ (R07618, EC 1.8.1.4). Catalysed by dihydrolipoyl dehydrogenase: MP3633_0062, MP3633_1409.
* L-Methionine => S-Adenosyl-L-methionine. Orthophosphate + Diphosphate + S-Adenosyl-L-methionine <=> ATP + L-Methionine + H2O (R00177, EC 2.5.1.6). Catalysed by S-adenosylmethionine synthetase: MP3633_3669.
* Cob(I)alamin => Cobamide coenzyme. ATP + Cob(I)alamin <=> Triphosphate + Cobamide coenzyme (R01492, EC 2.5.1.17). Catalysed by cob(I)alamin adenosyltransferase: MP3633_1950, MP3633_2625.
* 5,6,7,8-Tetrahydromethanopterin => Tetrahydrosarcinapterin. ATP + 5,6,7,8-Tetrahydromethanopterin + L-Glutamate <=> ADP + Orthophosphate + Tetrahydrosarcinapterin (R09594, EC 6.3.2.33). Catalysed by tetrahydromethanopterin:alpha-L-glutamate ligase: MP3633_0137.
* L-Cysteine => [Enzyme]-S-sulfanylcysteine. [Enzyme]-cysteine + L-Cysteine <=> [Enzyme]-S-sulfanylcysteine + L-Alanine (R07460, EC 2.8.1.7). Catalysed by cysteine desulfurase: MP3633_2697.
* Reduced FMN => Dimethylbenzimidazole. Reduced FMN + Oxygen <=> Dimethylbenzimidazole + D-Erythrose 4-phosphate + H2O (R09083, EC 1.13.11.79). Catalysed by 5,6-dimethylbenzimidazole synthase: bluB (MP3633_2603).
* 7,8-Dihydrobiopterin => Tetrahydrobiopterin. Tetrahydrobiopterin + NADP+ <=> 7,8-Dihydrobiopterin + NADPH + H+ (R11765, EC 1.5.1.3). Catalysed by dihydrofolate reductase: MP3633_3011.
* THF-polyglutamate <=> THF-polyglutamate. ATP + THF-polyglutamate(n) + L-Glutamate <=> ADP + Orthophosphate + THF-polyglutamate(n+1) (R04241, EC 6.3.2.17). Catalysed by dihydrofolate synthase / folylpolyglutamate synthase: MP3633_1832.

## Other genes on the map
* MP3633_0380: 2-amino-4-hydroxy-6-hydroxymethyldihydropteridine diphosphokinase [K00950; EC 2.7.6.3]

## Modules complete in this genome
* Adenine ribonucleotide biosynthesis, IMP => ADP,ATP (M00049)
* Pyrimidine ribonucleotide biosynthesis, UMP => UDP/UTP,CDP/CTP (M00052)
* NAD biosynthesis, aspartate => quinolinate => NAD (M00115)
* Glutathione biosynthesis, glutamate => glutathione (M00118)
* Pantothenate biosynthesis, valine/L-aspartate => pantothenate (M00119)
* Coenzyme A biosynthesis, pantothenate => CoA (M00120)
* Heme biosynthesis, plants and bacteria, glutamate => heme (M00121)
* Cobalamin biosynthesis, cobyrinate a,c-diamide => cobalamin (M00122)
* Biotin biosynthesis, pimeloyl-ACP/CoA => biotin (M00123)
* Pyridoxal phosphate biosynthesis, erythrose-4P => pyridoxal-P (M00124)
* Siroheme biosynthesis, glutamyl-tRNA => siroheme (M00846)
* Lipoic acid biosynthesis, plants and bacteria, octanoyl-ACP => dihydrolipoyl-E2/H (M00881)
* Molybdenum cofactor biosynthesis, GTP => molybdenum cofactor (M00880)
